Butanoate metabolism in an organism or community that the file does not name
Subsystem of GPB:bin_000082 (msysbio/microbetag), a genome-scale metabolic model of an organism or community that the file does not name. It holds 9 reactions and 4 genes.
The model file names no subsystems; reactions are grouped by the subsystem or pathway that their identifiers have in BiGG, VMH, KEGG or MetaCyc, so a group may be only a fragment of its pathway.

1. AAAN
   Acetaldehyde + Acetyl-CoA + H+ + NADH <=> S-acetoin + CoA + NAD+  (cytosol)

2. ACTD_1
   Diacetyl + NADH + H+ => R Acetoin + NAD+  (cytosol)
   Genes: GPB_bin_000082_GPB_bin_000082_contig_000001_1073

3. Alcohol dehydrogenase (butanol) NADP depnedent, EC 1.1.1.-, 1.1.1.1, 1.1.1.188, 1.1.1.2, 1.1.1.21
   Butanol + NADP+ => Butanal + H+ + NADPH  (cytosol)
   Genes: GPB_bin_000082_GPB_bin_000082_contig_000001_1261
   KEGG R03545; MetaNetX MNXR95729

4. Butanol synthase, EC 1.1.1.-
   Butanal + H+ + NADH <=> 1-Butanol + NAD+  (cytosol)
   Genes: GPB_bin_000082_GPB_bin_000082_contig_000001_2542
   Rhea 33199, 33200; KEGG R03544; MetaNetX MNXR95728

5. Butanol synthase (NADPH), EC 1.1.1.-, 1.1.1.1, 1.1.1.188, 1.1.1.2, 1.1.1.21
   Butanal + H+ + NADPH => 1-Butanol + NADP+  (cytosol)
   Genes: GPB_bin_000082_GPB_bin_000082_contig_000001_2542
   KEGG R03545; MetaNetX MNXR95729

6. BNOCA
   Butanoyl-CoA + H+ + NADPH => Butanal + CoA + NADP+  (cytosol)
   Genes: GPB_bin_000082_GPB_bin_000082_contig_000001_2542

7. Butyryl-coA reductase (NADH), EC 1.2.1.10, 1.2.1.57, 1.2.1.87
   Butanoyl-CoA + H+ + NADH => Butanal + CoA + NAD+  (cytosol)
   Genes: GPB_bin_000082_GPB_bin_000082_contig_000001_2542
   Rhea 22968, 22969; KEGG R01172; MetaNetX MNXR96320

8. HCO3 equilibration reaction, EC 4.2.1.1
   CO2 + H2O <=> H+ + Bicarbonate  (cytosol)
   Genes: GPB_bin_000082_GPB_bin_000082_contig_000001_1925 (can also be spontaneous)
   Rhea 10748, 10749; KEGG R00132, R10092; MetaNetX MNXR100482

9. SAOR
   Diacetyl + NADH + H+ => S-acetoin + NAD+  (cytosol)
   Genes: GPB_bin_000082_GPB_bin_000082_contig_000001_1073

Genes: GPB_bin_000082_GPB_bin_000082_contig_000001_1073, GPB_bin_000082_GPB_bin_000082_contig_000001_1261, GPB_bin_000082_GPB_bin_000082_contig_000001_2542, GPB_bin_000082_GPB_bin_000082_contig_000001_1925